O-glycan degradation in Salmonella enterica subsp enterica serovar Agona str 37 F 02
Subsystem of AGORA2 Salmonella enterica subsp enterica serovar Agona str 37 F 02, a genome-scale metabolic model of Salmonella enterica subsp enterica serovar Agona str 37 F 02, version 2.01. It holds 5 reactions and 4 genes.

- CMP-N-acetyl-beta-neuraminate(2-) + ganglioside GM1 ⇌ CMP + GD1b + H+ in the cytosol. GD1b synthase, encoded by SA37_RS15125 or WP_000348074.1.
- N-Acetyl-D-galactosaminyl-1,4-beta-N-acetylneuraminyl-2,3-alpha-D- galactosyl-1,4-beta-D-glucosylceramide + CMP-N-acetyl-beta-neuraminate(2-) ⇌ CMP + GD2 + H+ in the cytosol. GD2 synthase, encoded by SA37_RS15125 or WP_000348074.1.
- CMP-N-acetyl-beta-neuraminate(2-) + GT1a ⇌ CMP + GQ1 + H+ in the cytosol. GQ1 synthase, encoded by WP_000348074.1 or SA37_RS15125.
- CMP-N-acetyl-beta-neuraminate(2-) + N-acetylneuraminosyl-D-galactosyl-N-acetyl-D-galactosaminyl-(N-acetylneuraminosyl)-D-galactosyl-D-glucosylceramide dianion ⇌ CMP + GT1b + H+ in the cytosol. GT1b synthase, encoded by WP_000348074.1 or SA37_RS15125.
- GT1b + H2O → N-acetylneuraminate + GD1b in the cytosol. Sialidase, Cytosol (Neu2), encoded by WP_000871527.1 or SA37_RS22045. MetaNetX MNXR85310.

Genes: SA37_RS15125, WP_000348074.1, WP_000871527.1, SA37_RS22045